AGORA2 Enterobacter nov ERR2221249: Alanine and aspartate metabolism
Organism: Enterobacter nov ERR2221249
11 reactions and 21 genes.

1. Alanine glyoxylate aminotransferase (irreversible) (AGTi), EC 2.6.1.44
   L-alanine + glyoxylate -> Glycine + Pyruvate  (cytosol)
   Genes: ERR2221249.contigs.RAST.CDS.3594 and ERR2221249.contigs.RAST.CDS.3594
   MetaNetX MNXR574

2. Alanine Racemase (ALAR), EC 5.1.1.1
   L-alanine <-> D-alanine  (cytosol)
   Genes: ERR2221249.contigs.RAST.CDS.3886 or ERR2221249.contigs.RAST.CDS.1152
   Rhea 20252; KEGG R00401; MetaNetX MNXR95693

3. D-alanine--D-alanine ligase (EC 6.3.2.4) (ALAALA)
   2 D-alanine + ATP -> ADP + D-Alanyl-D-alanine + H+ + phosphate  (cytosol)
   MetaNetX MNXR614

4. D-Amino acid dehydrogenase (DAAD), EC 1.4.99.1
   D-alanine + FAD + H2O -> FADH2 + Ammonium + Pyruvate  (cytosol)
   Genes: ERR2221249.contigs.RAST.CDS.3885
   MetaNetX MNXR82105

5. Argininosuccinate Lyase (ARGSL), EC 4.3.2.1
   N(omega)-(L-Arginino)succinate <-> L-arginine + Fumarate  (cytosol)
   Genes: ERR2221249.contigs.RAST.CDS.1471
   Rhea 24023; KEGG R01086; MetaNetX MNXR95948

6. Argininosuccinate Synthase (ARGSS), EC 6.3.4.5
   L-aspartate + ATP + L-citrulline -> AMP + N(omega)-(L-Arginino)succinate + H+ + Diphosphate  (cytosol)
   Genes: ERR2221249.contigs.RAST.CDS.1616
   Rhea 10935; KEGG R01954; MetaNetX MNXR95949

7. Asparagine Synthase (Glutamine-Hydrolysing) (ASNS1), EC 6.3.5.4
   L-aspartate + ATP + L-glutamine + H2O -> AMP + L-asparagine + L-glutamate + H+ + Diphosphate  (cytosol)
   Genes: ERR2221249.contigs.RAST.CDS.4001
   Rhea 12231; KEGG R00578; MetaNetX MNXR96059

8. L-Asparagine Amidohydrolase / Cyanoamino Acid Metabolism / Nitrogen Metabolism Ec:3.5.1.1 Ec:3.5.1.38 (r0127)
   L-asparagine + H2O -> L-aspartate + Ammonium  (cytosol)
   Genes: ERR2221249.contigs.RAST.CDS.3442
   MetaNetX MNXR81754

9. asparagine synthetase (ASNS2), EC 6.3.1.1
   L-aspartate + ATP + Ammonium -> AMP + L-asparagine + H+ + Diphosphate  (cytosol)
   Genes: ERR2221249.contigs.RAST.CDS.902
   MetaNetX MNXR81756

10. L-aspartase (ASPT), EC 4.3.1.1
   L-aspartate -> Fumarate + Ammonium  (cytosol)
   Genes: ERR2221249.contigs.RAST.CDS.258
   Rhea 16604; KEGG R00490; MetaNetX MNXR96099

11. Aspartate Transaminase (ASPTA), EC 2.6.1.1
   2-Oxoglutarate + L-aspartate <-> L-glutamate + Oxaloacetate  (cytosol)
   Genes: ERR2221249.contigs.RAST.CDS.2318 or ERR2221249.contigs.RAST.CDS.4759 or ERR2221249.contigs.RAST.CDS.1959 or ERR2221249.contigs.RAST.CDS.4299 or ERR2221249.contigs.RAST.CDS.3667 or ERR2221249.contigs.RAST.CDS.2932 or ERR2221249.contigs.RAST.CDS.5528 or ERR2221249.contigs.RAST.CDS.4105 or ERR2221249.contigs.RAST.CDS.1769 or ERR2221249.contigs.RAST.CDS.2934 or ERR2221249.contigs.RAST.CDS.5547
   Rhea 21827; KEGG R00355; MetaNetX MNXR96079

Genes: ERR2221249.contigs.RAST.CDS.3594, ERR2221249.contigs.RAST.CDS.3886, ERR2221249.contigs.RAST.CDS.1152, ERR2221249.contigs.RAST.CDS.1471, ERR2221249.contigs.RAST.CDS.1616, ERR2221249.contigs.RAST.CDS.4001, ERR2221249.contigs.RAST.CDS.902, ERR2221249.contigs.RAST.CDS.258, ERR2221249.contigs.RAST.CDS.2318, ERR2221249.contigs.RAST.CDS.4759, ERR2221249.contigs.RAST.CDS.1959, ERR2221249.contigs.RAST.CDS.4299, ERR2221249.contigs.RAST.CDS.3667, ERR2221249.contigs.RAST.CDS.2932, ERR2221249.contigs.RAST.CDS.5528, ERR2221249.contigs.RAST.CDS.4105, ERR2221249.contigs.RAST.CDS.1769, ERR2221249.contigs.RAST.CDS.2934, ERR2221249.contigs.RAST.CDS.5547, ERR2221249.contigs.RAST.CDS.3885, ERR2221249.contigs.RAST.CDS.3442